Cardiolipin Biosynthesis CL(20:2(11Z,14Z)/20:2(11Z,14Z)/18:2(9Z,12Z)/20:3(11Z,14Z,17Z)) (SMP0246686)

Organism: Homo sapiens
Category: Metabolite Pathway / Metabolic

Description:
Cardiolipin (CL) is an important component of the inner mitochondrial membrane where it constitutes about 20% of the total lipid composition. It is essential for the optimal function of numerous enzymes that are involved in mitochondrial energy metabolism (Wikipedia). Cardiolipin biosynthesis occurs mainly in the mitochondria, but there also exists an alternative synthesis route for CDP-diacylglycerol that takes place in the endoplasmic reticulum. This second route may supplement this pathway. All membrane-localized enzymes are coloured dark green in the image. First, dihydroxyacetone phosphate (or glycerone phosphate) from glycolysis is used by the cytosolic enzyme glycerol-3-phosphate dehydrogenase [NAD(+)] to synthesize sn-glycerol 3-phosphate. Second, the mitochondrial outer membrane enzyme glycerol-3-phosphate acyltransferase esterifies an acyl-group to the sn-1 position of sn-glycerol 3-phosphate to form 1-acyl-sn-glycerol 3-phosphate (lysophosphatidic acid or LPA). Third, the enzyme 1-acyl-sn-glycerol-3-phosphate acyltransferase converts LPA into phosphatidic acid (PA or 1,2-diacyl-sn-glycerol 3-phosphate) by esterifying an acyl-group to the sn-2 position of the glycerol backbone. PA is then transferred to the inner mitochondrial membrane to continue cardiolipin synthesis. Fourth, magnesium-dependent phosphatidate cytidylyltransferase catalyzes the conversion of PA into CDP-diacylglycerol. Fifth, CDP-diacylglycerol--glycerol-3-phosphate 3-phosphatidyltransferase synthesizes phosphatidylglycerophosphate (PGP). Sixth, phosphatidylglycerophosphatase and protein-tyrosine phosphatase dephosphorylates PGP to form phosphatidylglycerol (PG). Last, cardiolipin synthase catalyzes the synthesis of cardiolipin by transferring a phosphatidyl group from a second CDP-diacylglycerol to PG. It requires a divalent metal cation cofactor.

Proteins:
Glycerol-3-phosphate dehydrogenase [NAD(+)], cytoplasmic (GPD1, P21695); 1-Acyl-sn-glycerol-3-phosphate acyltransferase epsilon (AGPAT5, Q9NUQ2); Phosphatidate cytidylyltransferase 2 (CDS2, O95674); CDP-diacylglycerol--glycerol-3-phosphate 3-phosphatidyltransferase, mitochondrial (PGS1, Q32NB8); Phosphatidylglycerophosphatase and protein-tyrosine phosphatase 1 (PTPMT1, Q8WUK0); Cardiolipin synthase (CRLS1, Q9UJA2); Glycerol-3-phosphate acyltransferase

Genes in the diagram:
GPAM

Metabolites:
Coenzyme A; Cytidine monophosphate; Cytidine triphosphate; Dihydroxyacetone phosphate; Eicosadienoyl-CoA; Glycerol 3-phosphate; Hydrogen Ion; LysoPA(20:2(11Z,14Z)/0:0); NAD; NADH; PA(20:2(11Z,14Z)/20:2(11Z,14Z)); PG(16:0/16:0); Phosphate; Pyrophosphate; Water

Reactions among these elements:
1. Dihydroxyacetone phosphate + NADH => Glycerol 3-phosphate + NAD; catalyst: Glycerol-3-phosphate dehydrogenase [NAD(+)], cytoplasmic (GPD1)
2. Eicosadienoyl-CoA + Glycerol 3-phosphate => Coenzyme A + LysoPA(20:2(11Z,14Z)/0:0); catalyst: Glycerol-3-phosphate acyltransferase (GPAM)
3. LysoPA(20:2(11Z,14Z)/0:0) + Eicosadienoyl-CoA => Coenzyme A + PA(20:2(11Z,14Z)/20:2(11Z,14Z)); catalyst: 1-Acyl-sn-glycerol-3-phosphate acyltransferase epsilon

References:
PMID 16678169, PMID 21173190, PMID 22409430, PMID 18238778, PMID 16460752, PMID 24549054, PMID 7772607, PMID 14702039, PMID 17974005